NausubeliERTm2 (maureencarey/paradigm): Reactions with no subsystem
Organism: an organism or community that the file does not name
13 reactions and 2 genes.

1. 4-Methyl-2-oxopentanoate:lipoamide oxidoreductase(decarboxylating and acceptor-2-methylpropanoylating), EC 1.2.4.4
   4-Methyl-2-oxopentanoate + H+ + Lipoamide => S-(3-Methylbutanoyl)-dihydrolipoamide + CO2  (cytoplasm)
   Genes: NERG_01969-t26_1-p1
   MetaNetX MNXR95029

2. Flavodoxin reductase (NADPH), EC 1.19.1.1
   Flavodoxin (oxidized) - obsolete + H+ + Nicotinamide adenine dinucleotide phosphate - reduced => Flavodoxin (reduced) - obsolete + Nicotinamide adenine dinucleotide phosphate  (cytoplasm)
   Genes: NERG_00731-t26_1-p1
   KEGG R11485; MetaNetX MNXR99598

3. generic_biomass
   0.1364 L-Alanine [cytoplasm] + 0.1349 L-Arginine [cytoplasm] + 0.6245 L-Asparagine [cytoplasm] + 0.2994 L-Aspartate [cytoplasm] + 60.01 ATP [cytoplasm] + 0.0674 L-Cysteine [cytoplasm] + 0.1353 L-Glutamine [cytoplasm] + 0.3505 L-Glutamate [cytoplasm] + 0.1827 Glycine [cytoplasm] + 0.1063 L-Histidine [cytoplasm] + 0.3566 L-Isoleucine [cytoplasm] + 0.3405 L-Leucine [cytoplasm] + 0.5124 L-Lysine [cytoplasm] + 0.1019 L-Methionine [cytoplasm] + 0.1823 L-Phenylalanine [cytoplasm] + 0.1085 L-Proline [cytoplasm] + 0.3055 L-Serine [cytoplasm] + 0.2045 L-Threonine [cytoplasm] + 0.02095 L-Tryptophan [cytoplasm] + 0.1379 L-Tyrosine [cytoplasm] + 0.203 L-Valine [cytoplasm] => 59.81 ADP [cytoplasm] + biomass [cytosol] + 59.81 H+ [cytoplasm] + 59.806 Phosphate [cytoplasm]

4. protein aggregate reaction for biomass
   0.1364 L-Alanyl-tRNA(Ala) [cytoplasm] + 0.1349 L-Arginyl-tRNA(Arg) [cytoplasm] + 0.6245 L-Asparaginyl-tRNA(Asn) [cytoplasm] + 0.2994 L-Aspartyl-tRNA(Asp) [cytoplasm] + 0.0674 L-Cysteinyl-tRNA(Cys) [cytoplasm] + 0.1 N Formylmethionyl tRNA [cytosol] + 0.1353 L-Glutaminyl-tRNA(Gln) [cytoplasm] + 0.3505 L-Glutamyl-tRNA(Glu) [cytoplasm] + 0.1827 Glycyl-tRNA(Gly) [cytoplasm] + 0.1063 L-Histidyl-tRNA(His) [cytoplasm] + 0.3566 L-Isoleucyl-tRNA(Ile) [cytoplasm] + 0.3405 L-Leucyl-tRNA(Leu) [cytoplasm] + 0.5124 L-Lysine-tRNA (Lys) [cytoplasm] + 0.1019 L-Methionyl-tRNA (Met) [cytoplasm] + 0.1823 L-Phenylalanyl-tRNA(Phe) [cytoplasm] + 0.1085 L-Prolyl-tRNA(Pro) [cytoplasm] + 0.3055 L-Seryl-tRNA(Ser) [cytoplasm] + 0.2045 L-Threonyl-tRNA(Thr) [cytoplasm] + 0.02095 L-Tryptophanyl-tRNA(Trp) [cytoplasm] + 0.1379 L-Tyrosyl-tRNA(Tyr) [cytoplasm] + 0.203 L-Valyl-tRNA(Val) [cytoplasm] => protein [cytosol]

5. dgl_prod3
   1 2 Diacyl sn glycerol ditetradecanoyl n C140 => diacyl - phosphatidylglycerol (total)  (cytosol)

6. lipid aggregate reaction for biomass
   diacyl - phosphatidylglycerol (total) => lipid  (cytosol)

7. dgl_prod6
   1 2 Diacyl sn glycerol dihexadec 9 enoyl n C161 => diacyl - phosphatidylglycerol (total)  (cytosol)

8. dgl_prod8
   1 2 Diacyl sn glycerol dioctadec 11 enoyl n C181 => diacyl - phosphatidylglycerol (total)  (cytosol)

9. dgl_prod7
   1 2 Diacyl sn glycerol dioctadecanoyl n C180 => diacyl - phosphatidylglycerol (total)  (cytosol)

10. dgl_prod1
   diacylglycerols (total) => diacyl - phosphatidylglycerol (total)  (cytosol)

11. dgl_prod4
   1 2 Diacyl sn glycerol ditetradec 7 enoyl n C141 => diacyl - phosphatidylglycerol (total)  (cytosol)

12. dgl_prod5
   1 2 Diacyl sn glycerol dihexadecanoyl n C160 => diacyl - phosphatidylglycerol (total)  (cytosol)

13. dgl_prod2
   1 2 Diacyl sn glycerol didodecanoyl n C120 => diacyl - phosphatidylglycerol (total)  (cytosol)

Genes: NERG_01969-t26_1-p1, NERG_00731-t26_1-p1